# De Novo Triacylglycerol Biosynthesis TG(14:0/18:1(11Z)/20:4(5Z,8Z,11Z,14Z)) (SMP0064071, PW065081)

Organism: Mus musculus
Category: Metabolic

## Reactions
1. NADH + Dihydroxyacetone phosphate + Hydrogen Ion => NAD + Glycerol 3-phosphate; catalyst: Glycerol-3-phosphate dehydrogenase [NAD(+)], cytoplasmic (Gpd1)
2. Tetradecanoyl-CoA + Glycerol 3-phosphate => Coenzyme A + LPA(14:0/0:0); catalyst: Glycerol-3-phosphate acyltransferase 1, mitochondrial (Gpam)
3. Transport: LPA(14:0/0:0) [Mitochondrial Outer Membrane] => LPA(14:0/0:0) [Endoplasmic Reticulum Membrane]
4. LPA(14:0/0:0) + cis-Vaccenoyl-CoA => Coenzyme A + PA(14:0/18:1(11Z)); catalyst: 1-acyl-sn-glycerol-3-phosphate acyltransferase beta (Agpat2)
5. Water + PA(14:0/18:1(11Z)) => DG(14:0/18:1(11Z)/0:0) + Phosphate; catalyst: Phosphatidate phosphatase LPIN1 (Lpin1)
6. DG(14:0/18:1(11Z)/0:0) + Arachidonyl-CoA => Coenzyme A + TG(14:0/18:1(11Z)/20:4(5Z,8Z,11Z,14Z)); catalyst: Diacylglycerol O-acyltransferase 1 (Dgat1)

## Linked pathways
Glycolysis via Dihydroxyacetone phosphate

## Proteins
Diacylglycerol O-acyltransferase 1 (Dgat1, Q9Z2A7); Glycerol-3-phosphate acyltransferase 1, mitochondrial (Gpam, Q61586); Phosphatidate phosphatase LPIN1 (Lpin1, Q91ZP3); 1-acyl-sn-glycerol-3-phosphate acyltransferase beta (Agpat2, Q8K3K7); Glycerol-3-phosphate dehydrogenase [NAD(+)], cytoplasmic (Gpd1, P13707)

## Metabolites
Arachidonyl-CoA; Coenzyme A; DG(14:0/18:1(11Z)/0:0); Dihydroxyacetone phosphate; Glycerol 3-phosphate; Hydrogen Ion; LPA(14:0/0:0); NAD; NADH; PA(14:0/18:1(11Z)); Phosphate; TG(14:0/18:1(11Z)/20:4(5Z,8Z,11Z,14Z)); Tetradecanoyl-CoA; Water; cis-Vaccenoyl-CoA

## Summary
A triglyceride (TG, triacylglycerol, TAG, or triacylglyceride) is an ester derived from glycerol and three fatty acids. Triglycerides are the main constituents of body fat in humans and other animals, as well as vegetable fat. They are also present in the blood to enable the bidirectional transference of adipose fat and blood glucose from the liver, and are a major component of human skin oils (Wikipedia). De novo biosynthesis of triglycerides is also known as the phosphatidic acid pathway, and it is mainly associated with the liver and adipose tissue. All membrane-localized enzymes are coloured dark green in the image. First, dihydroxyacetone phosphate (or glycerone phosphate) from glycolysis is used by the cytosolic enzyme glycerol-3-phosphate dehydrogenase [NAD(+)] to synthesize sn-glycerol 3-phosphate. Second, the mitochondrial outer membrane enzyme glycerol-3-phosphate acyltransferase esterifies an acyl-group to the sn-1 position of sn-glycerol 3-phosphate to form 1-acyl-sn-glycerol 3-phosphate (lysophosphatidic acid or LPA). The next three steps are localized to the endoplasmic reticulum membrane. The enzyme 1-acyl-sn-glycerol-3-phosphate acyltransferase converts LPA into phosphatidic acid (1,2-diacyl-sn-glycerol 3-phosphate) by esterifying an acyl-group to the sn-2 position of the glycerol backbone. Next, magnesium-dependent phosphatidate phosphatase catalyzes the conversion of phosphatidic acid into diacylglycerol. Last, the enzyme diacylglycerol O-acyltransferase synthesizes triacylglycerol from diacylglycerol and a fatty acyl-CoA.